# De Novo Triacylglycerol Biosynthesis TG(24:0/20:5(5Z,8Z,11Z,14Z,17Z)/22:6(4Z,7Z,10Z,13Z,16Z,19Z)) (SMP0020596, PW021471)

Organism: Homo sapiens
Category: Metabolic

## Description
A triglyceride (TG, triacylglycerol, TAG, or triacylglyceride) is an ester derived from glycerol and three fatty acids. Triglycerides are the main constituents of body fat in humans and other animals, as well as vegetable fat. They are also present in the blood to enable the bidirectional transference of adipose fat and blood glucose from the liver, and are a major component of human skin oils. (Wikipedia) De novo biosynthesis of triglycerides is also known as the phosphatidic acid pathway, and it is mainly associated with the liver and adipose tissue. All membrane-localized enzymes are coloured dark green in the image. First, dihydroxyacetone phosphate (or glycerone phosphate) from glycolysis is used by the cytosolic enzyme glycerol-3-phosphate dehydrogenase [NAD(+)] to synthesize sn-glycerol 3-phosphate. Second, the mitochondrial outer membrane enzyme glycerol-3-phosphate acyltransferase esterifies an acyl-group to the sn-1 position of sn-glycerol 3-phosphate to form 1-acyl-sn-glycerol 3-phosphate (lysophosphatidic acid or LPA). The next three steps are localized to the endoplasmic reticulum membrane. The enzyme 1-acyl-sn-glycerol-3-phosphate acyltransferase converts LPA into phosphatidic acid (1,2-diacyl-sn-glycerol 3-phosphate) by esterifying an acyl-group to the sn-2 position of the glycerol backbone. Next, magnesium-dependent phosphatidate phosphatase catalyzes the conversion of phosphatidic acid into diacylglycerol. Last, the enzyme diacylglycerol O-acyltransferase synthesizes triacylglycerol from diacylglycerol and a fatty acyl-CoA.

## Steps
1. NADH + Dihydroxyacetone phosphate + Hydrogen Ion => NAD + Glycerol 3-phosphate; catalyst: Glycerol-3-phosphate dehydrogenase [NAD(+)], cytoplasmic (GPD1)
2. Tetracosanoyl-CoA + Glycerol 3-phosphate => Coenzyme A + LPA(24:0/0:0); catalyst: Glycerol-3-phosphate acyltransferase 1, mitochondrial (GPAM)
3. Eicosapentaenoyl-CoA + LPA(24:0/0:0) => Coenzyme A + PA(24:0/20:5(5Z,8Z,11Z,14Z,17Z)); catalyst: 1-acyl-sn-glycerol-3-phosphate acyltransferase alpha (AGPAT1)
4. PA(24:0/20:5(5Z,8Z,11Z,14Z,17Z)) + Water => DG(24:0/20:5(5Z,8Z,11Z,14Z,17Z)/0:0) + Phosphate; catalyst: Phosphatidate phosphatase LPIN1 (LPIN1)
5. DG(24:0/20:5(5Z,8Z,11Z,14Z,17Z)/0:0) + Docosahexaenoyl-CoA => Coenzyme A + TG(24:0/20:5(5Z,8Z,11Z,14Z,17Z)/22:6(4Z,7Z,10Z,13Z,16Z,19Z)); catalyst: Diacylglycerol O-acyltransferase 1 (DGAT1)

## Linked pathways
Glycolysis via Dihydroxyacetone phosphate

## Proteins
Glycerol-3-phosphate acyltransferase 1, mitochondrial (GPAM, Q9HCL2); Glycerol-3-phosphate dehydrogenase [NAD(+)], cytoplasmic (GPD1, P21695); 1-acyl-sn-glycerol-3-phosphate acyltransferase alpha (AGPAT1, Q99943); Diacylglycerol O-acyltransferase 1 (DGAT1, O75907); Phosphatidate phosphatase LPIN1 (LPIN1, Q14693)

## Metabolites
Coenzyme A; DG(24:0/20:5(5Z,8Z,11Z,14Z,17Z)/0:0); Dihydroxyacetone phosphate; Docosahexaenoyl-CoA; Eicosapentaenoyl-CoA; Glycerol 3-phosphate; Hydrogen Ion; LPA(24:0/0:0); NAD; NADH; PA(24:0/20:5(5Z,8Z,11Z,14Z,17Z)); Phosphate; TG(24:0/20:5(5Z,8Z,11Z,14Z,17Z)/22:6(4Z,7Z,10Z,13Z,16Z,19Z)); Tetracosanoyl-CoA; Water

## References
PMID 18238778, PMID 21873652, PMID 16214399, PMID 8944226, PMID 24549054, PMID 7772607, PMID 14702039, PMID 17974005